A KEGG organism pathway
Organism: Campylobacter jejuni subsp. jejuni 00-2544 (Prokaryotes > Bacteria > Campylobacterota > Campylobacter)
Derived from the reference map by orthology, which does not show that the pathway is active here.

## Genes
* N755_00027: recombinase RecJ [K07462; EC 3.1.-.-]
* N755_01077: single-stranded DNA-binding protein [K03111]
* ssb1 (N755_01787): single-strand DNA-binding protein [K03111]
* N755_01263: recombinase RecR [K06187]
* N755_01702: recombinase RecA [K03553]
* ruvA (N755_00819): ATP-dependent DNA helicase RuvA [K03550]
* N755_01395: ATP-dependent DNA helicase RuvB [K03551; EC 5.6.2.4]
* N755_01760: Holliday junction resolvase [K01159; EC 3.1.21.10]
* N755_00495: ATP-dependent DNA helicase RecG [K03655; EC 5.6.2.4]
* N755_01514: recombinase RecB [K03582; EC 3.1.11.5]
* N755_00745: DNA polymerase III subunit alpha [K02337; EC 2.7.7.7]
* N755_00002: DNA polymerase III subunit beta [K02338; EC 2.7.7.7]
* N755_01159: DNA polymerase III subunit gamma/tau [K02343; EC 2.7.7.7]
* N755_00662: DNA polymerase III subunit delta [K02340; EC 2.7.7.7]
* N755_00617: DNA polymerase III subunit delta' [K02341; EC 2.7.7.7]
* N755_00483: DNA polymerase III subunit epsilon [K02342; EC 2.7.7.7]
* N755_00710: primosome assembly protein PriA [K04066; EC 5.6.2.4]

The pathway described above: Homologous recombination - Campylobacter jejuni subsp. jejuni 00-2544
KEGG pathway cjen03440
Class: Genetic Information Processing > Replication and repair

Homologous recombination (HR) is essential for the accurate repair of DNA double-strand breaks (DSBs), potentially lethal lesions. HR takes place in the late S-G2 phase of the cell cycle and involves the generation of a single-stranded region of DNA, followed by strand invasion, formation of a Holliday junction, DNA synthesis using the intact strand as a template, branch migration and resolution. It is investigated that RecA/Rad51 family proteins play a central role. The breast cancer susceptibility protein Brca2 and the RecQ helicase BLM (Bloom syndrome mutated) are tumor suppressors that maintain genome integrity, at least in part, through HR.
